AGORA2 Enterococcus faecalis ATCC 27275: Thiamine metabolism
Organism: Enterococcus faecalis ATCC 27275
11 reactions and 20 genes.

reaction | equation | compartment | EC | gene rule | PMID
THII: tRNA uracil 4-sulfurtransferase | Adenylyl-[ThiS protein] + S-sulfanylcysteine-[IscS protein] + Nicotinamide adenine dinucleotide phosphate - reduced ⇌ AMP + HS-[IscS protein] + Nicotinamide adenine dinucleotide phosphate + Thiocarboxy-[ThiS protein] | cytosol | - | 1158675.3.2491_15.peg | -
THZPSN: thiazole phosphate synthesis | ATP + L-cysteine + 1-deoxy-D-xylulose 5-phosphate + L-tyrosine → 4-Hydroxy-benzyl alcohol + 4-Methyl-5-(2-phosphoethyl)-thiazole + L-alanine + AMP + Carbon dioxide + Water + proton + Diphosphate | cytosol | - | unknown genes and (WP_002356959.1 or UO9_RS14640 or UO9_RS13105 or WP_002372178.1 or WP_002356958.1) and unknown gene | -
TMPPP: thiamine-phosphate diphosphorylase | 2-Methyl-4-amino-5-hydroxymethylpyrimidine diphosphate + 4-Methyl-5-(2-phosphoethyl)-thiazole + proton → Diphosphate + Thiamin monophosphate | cytosol | 2.5.1.3 | UO9_RS15620 | -
TMPK: thiamine-phosphate kinase | ATP + Thiamin monophosphate → ADP + Thiamine diphosphate | cytosol | 2.7.4.16 | UO9_RS07645 or WP_002364717.1 | -
TMPPP_1: Thiamine-phosphate diphosphorylase | 2-Methyl-4-amino-5-hydroxymethylpyrimidine diphosphate + 4-Methyl-5-[2-(phosphonooxy)ethyl]-1,3-thiazole-2-carboxylate + 2 proton ⇌ Carbon dioxide + Diphosphate + Thiamin monophosphate | cytosol | - | 1158675.3.2392_5.peg | -
TMDPK: Thiamin Pyrophosphokinase (Ec 2.7.6.2) | ATP + Thiamin → AMP + proton + Thiamine diphosphate | cytosol | 2.7.6.2 | UO9_RS17190 | -
TMK: thiamine kinase | ATP + Thiamin → ADP + proton + Thiamin monophosphate | cytosol | 2.7.1.89 | WP_002362153.1 | -
TMN: thiaminase | Water + Thiamin → 4-Amino-5-hydroxymethyl-2-methylpyrimidine + 4-Methyl-5-(2-hydroxyethyl)-thiazole + proton | cytosol | 3.5.99.2 | UO9_RS15575 or (WP_002355352.1 or UO9_RS05510 or UO9_RS05435) | -
HMPK1: hydroxymethylpyrimidine kinase (ATP) | 4-Amino-5-hydroxymethyl-2-methylpyrimidine + ATP → 4-Amino-2-methyl-5-phosphomethylpyrimidine + ADP + proton | cytosol | 2.7.1.49 | UO9_RS15615 | -
PMPK: phosphomethylpyrimidine kinase | 4-Amino-2-methyl-5-phosphomethylpyrimidine + ATP → 2-Methyl-4-amino-5-hydroxymethylpyrimidine diphosphate + ADP | cytosol | 2.7.4.7 | 1158675.3.2391_18.peg | -
HETZK: hydroxyethylthiazole kinase | 4-Methyl-5-(2-hydroxyethyl)-thiazole + ATP → 4-Methyl-5-(2-phosphoethyl)-thiazole + ADP + proton | cytosol | 2.7.1.50 | WP_002372341.1 or UO9_RS15625 | -

Genes: WP_002372341.1, UO9_RS15625, UO9_RS15615, 1158675.3.2391_18.peg, 1158675.3.2491_15.peg, WP_002356959.1, UO9_RS14640, UO9_RS13105, WP_002372178.1, WP_002356958.1, UO9_RS17190, WP_002362153.1, UO9_RS15575, WP_002355352.1, UO9_RS05510, UO9_RS05435, UO9_RS07645, WP_002364717.1, UO9_RS15620, 1158675.3.2392_5.peg